One subsystem of AGORA2 Acinetobacter baumannii AB 2008 23 01 01 7, a genome-scale metabolic model of Acinetobacter baumannii AB 2008 23 01 01 7, version 2.01: 3 reactions and 1 gene.

reaction | equation | compartment | EC | gene rule | PMID
Myo-Inositol 1-Phosphatase | H2O + 1D-myo-inositol 1-phosphate(2-) -> myo-inositol + phosphate | cytosol | 3.1.3.25 | B757_RS0117895 | -
Myo-Inositol 3-Phosphatase | H2O + 1D-myo-inositol 3-phosphate(2-) -> myo-inositol + phosphate | cytosol | 3.1.3.25 | B757_RS0117895 | -
Myo-Inositol 4-Phosphatase | H2O + 1D-myo-inositol 4-phosphate(2-) -> myo-inositol + phosphate | cytosol | 3.1.3.25 | B757_RS0117895 | -

Subsystem: Inositol phosphate metabolism